Pathway: Biosynthesis of cofactors - Burkholderia thailandensis H0587 (part 2 of 2)
KEGG pathway btz01240
Organism: Burkholderia thailandensis H0587 (Prokaryotes > Bacteria > Betaproteobacteria > Burkholderia)
The steps and any description are KEGG's general ones. This genome's genes are matched to them by orthology.

## Cobalamin biosynthesis, anaerobic, uroporphyrinogen III => sirohydrochlorin => cobyrinate a,c-diamide (module M00924, partly present)
(9) Cobalt-precorrin 6 => Cobalt-dihydro-precorrin 6. Cobalt-precorrin 6 + NADH + H+ <=> Cobalt-dihydro-precorrin 6 + NAD+ (R05812, EC 1.3.1.106). Catalysed by precorrin-6A/cobalt-precorrin-6A reductase: BTL_2074.
(10) Cobalt-dihydro-precorrin 6 => Cobalt-precorrin 7. Cobalt-dihydro-precorrin 6 + S-Adenosyl-L-methionine <=> Cobalt-precorrin 7 + S-Adenosyl-L-homocysteine + CO2 (R07774, EC 2.1.1.196). Catalysed by precorrin-6B C5,15-methyltransferase / cobalt-precorrin-6B C5,C15-methyltransferase: cbiT (BTL_2076).
(11) Cobalt-precorrin 7 => Cobalt-precorrin 8. Cobalt-precorrin 7 + S-Adenosyl-L-methionine <=> Cobalt-precorrin 8 + S-Adenosyl-L-homocysteine (R07775, EC 2.1.1.289). Catalysed by precorrin-6B C5,15-methyltransferase / cobalt-precorrin-6B C5,C15-methyltransferase: cbiT.
(12) Cobalt-precorrin 8 <=> Cobyrinate (R05814, EC 5.4.99.60). Catalysed by precorrin-8X/cobalt-precorrin-8 methylmutase: BTL_2078.
(13) Cobyrinate => Cob(II)yrinate a,c diamide. Cobyrinate + 2 L-Glutamine + 2 ATP + 2 H2O <=> Cob(II)yrinate a,c diamide + 2 L-Glutamate + 2 ADP + 2 Orthophosphate (R05815, EC 6.3.5.11). Catalysed by cobyrinic acid a,c-diamide synthase: BTL_2092.

## Cobalamin biosynthesis, aerobic, uroporphyrinogen III => precorrin 2 => cobyrinate a,c-diamide (module M00925, partly present)
(1) Uroporphyrinogen III => Precorrin 2. Reaction R03194 (cobA, BTL_2820), as in step 1 of module M00924.
(2) Precorrin 2 => Precorrin 3A. S-Adenosyl-L-methionine + Precorrin 2 <=> S-Adenosyl-L-homocysteine + Precorrin 3A + H+ (R03948, EC 2.1.1.130). Catalysed by precorrin-2/cobalt-factor-2 C20-methyltransferase: cobI.
(3) Precorrin 3A => Precorrin 3B. Precorrin 3A + Oxygen + NADH + H+ <=> Precorrin 3B + NAD+ + H2O (R05217, EC 1.14.13.83). Catalysed by precorrin-3B synthase: cobG (BTL_2077).
(4) Precorrin 3B => Precorrin 4. S-Adenosyl-L-methionine + Precorrin 3B <=> S-Adenosyl-L-homocysteine + Precorrin 4 (R05180, EC 2.1.1.131). Catalysed by cobalt-precorrin 5A hydrolase / cobalt-factor III methyltransferase / precorrin-3B C17-methyltransferase: cobJ.
(5) Precorrin 4 => Precorrin 5. S-Adenosyl-L-methionine + Precorrin 4 <=> S-Adenosyl-L-homocysteine + Precorrin 5 (R05181, EC 2.1.1.133). Catalysed by precorrin-4/cobalt-precorrin-4 C11-methyltransferase: cobM.
(6) Precorrin 5 => Precorrin 6X. Reaction R05219. No gene is listed for this step.
(7) Precorrin 6X => Precorrin 6Y. Precorrin 6Y + NADP+ <=> Precorrin 6X + NADPH + H+ (R05150, EC 1.3.1.54). Catalysed by precorrin-6A/cobalt-precorrin-6A reductase: BTL_2074.
(8) Precorrin 6Y => Precorrin 8X. 2 S-Adenosyl-L-methionine + Precorrin 6Y <=> 2 S-Adenosyl-L-homocysteine + Precorrin 8X + CO2 (R05149, EC 2.1.1.132). Catalysed by precorrin-6B C5,15-methyltransferase / cobalt-precorrin-6B C5,C15-methyltransferase: cbiT.
(9) Precorrin 8X <=> Hydrogenobyrinate (R05177, EC 5.4.99.61). Catalysed by precorrin-8X/cobalt-precorrin-8 methylmutase: BTL_2078.
(10) Hydrogenobyrinate => Hydrogenobyrinate a,c diamide. Hydrogenobyrinate + 2 L-Glutamine + 2 ATP + 2 H2O <=> Hydrogenobyrinate a,c diamide + 2 Orthophosphate + 2 L-Glutamate + 2 ADP (R05224, EC 6.3.5.9). Catalysed by cobyrinic acid a,c-diamide synthase: BTL_2092.
(11) Hydrogenobyrinate a,c diamide => Cob(II)yrinate a,c diamide. Hydrogenobyrinate a,c diamide + Cobalt ion + ATP + H2O <=> Cob(II)yrinate a,c diamide + Orthophosphate + ADP + H+ (R05227, EC 6.6.1.2). Catalysed by cobaltochelatase CobN: cobN (BTL_2086).

## Pimeloyl-ACP biosynthesis, BioC-BioH pathway, malonyl-ACP => pimeloyl-ACP (module M00572, partly present)
(1) Malonyl-[acyl-carrier protein] => Malonyl-[acp] methyl ester. S-Adenosyl-L-methionine + Malonyl-[acyl-carrier protein] <=> S-Adenosyl-L-homocysteine + Malonyl-[acp] methyl ester (R09543, EC 2.1.1.197). Catalysed by malonyl-CoA O-methyltransferase: BTL_3301.
(2) Malonyl-[acp] methyl ester => 3-Ketoglutaryl-[acp] methyl ester. Malonyl-[acp] methyl ester + Malonyl-[acyl-carrier protein] <=> 3-Ketoglutaryl-[acp] methyl ester + CO2 + Acyl-carrier protein (R10115, EC 2.3.1.179). Catalysed by 3-oxoacyl-[acyl-carrier-protein] synthase II: fabF (BTL_1414).
(3) 3-Ketoglutaryl-[acp] methyl ester => 3-Hydroxyglutaryl-[acp] methyl ester. 3-Ketoglutaryl-[acp] methyl ester + NADPH + H+ <=> 3-Hydroxyglutaryl-[acp] methyl ester + NADP+ (R10116, EC 1.1.1.100). Catalysed by 3-oxoacyl-[acyl-carrier protein] reductase: fabG (BTL_1412), BTL_2623, BTL_2817, BTL_3879, BTL_4302, BTL_5437.
(4) 3-Hydroxyglutaryl-[acp] methyl ester => Enoylglutaryl-[acp] methyl ester. 3-Hydroxyglutaryl-[acp] methyl ester <=> Enoylglutaryl-[acp] methyl ester + H2O (R10117, EC 4.2.1.59). Catalysed by 3-hydroxyacyl-[acyl-carrier-protein] dehydratase: fabZ (BTL_1723).
(5) Enoylglutaryl-[acp] methyl ester => Glutaryl-[acp] methyl ester. Enoylglutaryl-[acp] methyl ester + NADPH + H+ <=> Glutaryl-[acp] methyl ester + NADP+ (R10118, EC 1.3.1.10). Catalysed by enoyl-[acyl-carrier protein] reductase I: fabI (BTL_1662), BTL_4459.
(6) Glutaryl-[acp] methyl ester => 3-Ketopimeloyl-[acp] methyl ester. Glutaryl-[acp] methyl ester + Malonyl-[acyl-carrier protein] <=> 3-Ketopimeloyl-[acp] methyl ester + CO2 + Acyl-carrier protein (R10119, EC 2.3.1.179). Catalysed by 3-oxoacyl-[acyl-carrier-protein] synthase II: fabF.
(7) 3-Ketopimeloyl-[acp] methyl ester => 3-Hydroxypimeloyl-[acp] methyl ester. 3-Ketopimeloyl-[acp] methyl ester + NADPH + H+ <=> 3-Hydroxypimeloyl-[acp] methyl ester + NADP+ (R10120, EC 1.1.1.100). Catalysed by 3-oxoacyl-[acyl-carrier protein] reductase: fabG, BTL_2623, BTL_2817, BTL_3879, BTL_4302, BTL_5437.
(8) 3-Hydroxypimeloyl-[acp] methyl ester => Enoylpimeloyl-[acp] methyl ester. 3-Hydroxypimeloyl-[acp] methyl ester <=> Enoylpimeloyl-[acp] methyl ester + H2O (R10121, EC 4.2.1.59). Catalysed by 3-hydroxyacyl-[acyl-carrier-protein] dehydratase: fabZ.
(9) Enoylpimeloyl-[acp] methyl ester => Pimeloyl-[acyl-carrier protein] methyl ester. Enoylpimeloyl-[acp] methyl ester + NADPH + H+ <=> Pimeloyl-[acyl-carrier protein] methyl ester + NADP+ (R10122, EC 1.3.1.10). Catalysed by enoyl-[acyl-carrier protein] reductase I: fabI, BTL_4459.
(10) Pimeloyl-[acyl-carrier protein] methyl ester => Pimeloyl-[acyl-carrier protein]. Reaction R09725. No gene is listed for this step.

## Riboflavin biosynthesis, plants and bacteria, GTP => riboflavin/FMN/FAD (module M00125, partly present)
(1) GTP => 2,5-Diamino-6-(5-phospho-D-ribosylamino)pyrimidin-4(3H)-one. GTP + 4 H2O <=> Formate + 2,5-Diamino-6-(5-phospho-D-ribosylamino)pyrimidin-4(3H)-one + 2 Orthophosphate (R00425, EC 3.5.4.25). Catalysed by GTP cyclohydrolase II: BTL_4019, ribA (BTL_4280); 3,4-dihydroxy 2-butanone 4-phosphate synthase / GTP cyclohydrolase II: ribB (BTL_1210).
(2) 2,5-Diamino-6-(5-phospho-D-ribosylamino)pyrimidin-4(3H)-one => 5-Amino-6-(5'-phosphoribosylamino)uracil. 2,5-Diamino-6-(5-phospho-D-ribosylamino)pyrimidin-4(3H)-one + H2O <=> 5-Amino-6-(5'-phosphoribosylamino)uracil + Ammonia (R03459, EC 3.5.4.26). Catalysed by diaminohydroxyphosphoribosylaminopyrimidine deaminase / 5-amino-6-(5-phosphoribosylamino)uracil reductase: ribD (BTL_1212).
(3) 5-Amino-6-(5'-phosphoribosylamino)uracil => 5-Amino-6-(5'-phospho-D-ribitylamino)uracil. 5-Amino-6-(5'-phospho-D-ribitylamino)uracil + NADP+ <=> 5-Amino-6-(5'-phosphoribosylamino)uracil + NADPH + H+ (R03458, EC 1.1.1.193). Catalysed by diaminohydroxyphosphoribosylaminopyrimidine deaminase / 5-amino-6-(5-phosphoribosylamino)uracil reductase: ribD.
(4) 5-Amino-6-(5'-phospho-D-ribitylamino)uracil => 5-Amino-6-(1-D-ribitylamino)uracil. Reaction R07280. No gene is listed for this step.
(5) New starting compound: D-Ribulose 5-phosphate => L-3,4-Dihydroxybutan-2-one 4-phosphate. D-Ribulose 5-phosphate <=> L-3,4-Dihydroxybutan-2-one 4-phosphate + Formate (R07281, EC 4.1.99.12). Catalysed by 3,4-dihydroxy 2-butanone 4-phosphate synthase: ribB (BTL_3105); 3,4-dihydroxy 2-butanone 4-phosphate synthase / GTP cyclohydrolase II: ribB.
(6) 5-Amino-6-(1-D-ribitylamino)uracil + L-3,4-Dihydroxybutan-2-one 4-phosphate => 6,7-Dimethyl-8-(D-ribityl)lumazine. 5-Amino-6-(1-D-ribitylamino)uracil + L-3,4-Dihydroxybutan-2-one 4-phosphate <=> 6,7-Dimethyl-8-(D-ribityl)lumazine + 2 H2O + Orthophosphate (R04457, EC 2.5.1.78). Catalysed by 6,7-dimethyl-8-ribityllumazine synthase: ribH (BTL_1209).
(7) 6,7-Dimethyl-8-(D-ribityl)lumazine => Riboflavin. 2 6,7-Dimethyl-8-(D-ribityl)lumazine <=> Riboflavin + 5-Amino-6-(1-D-ribitylamino)uracil (R00066, EC 2.5.1.9). Catalysed by riboflavin synthase: ribE (BTL_1211).
(8) Riboflavin => FMN. ATP + Riboflavin <=> ADP + FMN (R00549, EC 2.7.1.26). Catalysed by riboflavin kinase / FMN adenylyltransferase: ribF (BTL_2930).
(9) FMN => FAD. ATP + FMN <=> Diphosphate + FAD (R00161, EC 2.7.7.2). Catalysed by riboflavin kinase / FMN adenylyltransferase: ribF.

## NAD biosynthesis, tryptophan => quinolinate => NAD (module M00912, partly present)
(1) L-Tryptophan => L-Formylkynurenine. L-Tryptophan + Oxygen <=> L-Formylkynurenine (R00678, EC 1.13.11.11). Catalysed by tryptophan 2,3-dioxygenase: kynA (BTL_2992).
(2) L-Formylkynurenine => L-Kynurenine. L-Formylkynurenine + H2O <=> Formate + L-Kynurenine (R01959, EC 3.5.1.9). Catalysed by arylformamidase: kynB (BTL_2990).
(3) L-Kynurenine => 3-Hydroxy-L-kynurenine. Reaction R01960. No gene is listed for this step.
(4) 3-Hydroxy-L-kynurenine => 3-Hydroxyanthranilate. 3-Hydroxy-L-kynurenine + H2O <=> 3-Hydroxyanthranilate + L-Alanine (R02668, EC 3.7.1.3). Catalysed by kynureninase: kynU (BTL_2991).
(5) 3-Hydroxyanthranilate => 2-Amino-3-carboxymuconate semialdehyde. Reaction R02665. No gene is listed for this step.
(6) 2-Amino-3-carboxymuconate semialdehyde => Quinolinate. Quinolinate + H2O <=> 2-Amino-3-carboxymuconate semialdehyde (R04293). Non-enzymatic.
(7) Quinolinate => Nicotinate D-ribonucleotide. Reaction R03348 (nadC), as in step 3 of module M00115.
(8) Nicotinate D-ribonucleotide => Deamino-NAD+. Reaction R03005 (BTL_2628), as in step 4 of module M00115.
(9) Deamino-NAD+ => NAD+. Reaction R00189 (nadE), as in step 5 of module M00115. Alternatively: Reaction R00257 (nadE), as in step 5 of module M00115.

## De novo pyrimidine biosynthesis, glutamine (+ PRPP) => UMP (module M00051, partly present)
(1) L-Glutamine => Carbamoyl phosphate. 2 ATP + L-Glutamine + HCO3- + H2O <=> 2 ADP + Orthophosphate + L-Glutamate + Carbamoyl phosphate (R00575, EC 6.3.5.5). Catalysed by carbamoyl-phosphate synthase large subunit: carB (BTL_2430); carbamoyl-phosphate synthase small subunit: carA (BTL_2432).
(2) Carbamoyl phosphate => N-Carbamoyl-L-aspartate. Carbamoyl phosphate + L-Aspartate <=> Orthophosphate + N-Carbamoyl-L-aspartate (R01397, EC 2.1.3.2). Catalysed by aspartate carbamoyltransferase catalytic subunit: pyrB (BTL_1138), pyrB (BTL_3934).
(3) N-Carbamoyl-L-aspartate => (S)-Dihydroorotate. (S)-Dihydroorotate + H2O <=> N-Carbamoyl-L-aspartate (R01993, EC 3.5.2.3). Catalysed by dihydroorotase: pyrC (BTL_1139), pyrC (BTL_924).
(4) (S)-Dihydroorotate => Orotate. (S)-Dihydroorotate + Quinone <=> Orotate + Hydroquinone (R01868, EC 1.3.5.2). Catalysed by dihydroorotate dehydrogenase: pyrD (BTL_2186).
(5) Orotate + 5-Phospho-alpha-D-ribose 1-diphosphate => Orotidine 5'-phosphate. Orotidine 5'-phosphate + Diphosphate <=> Orotate + 5-Phospho-alpha-D-ribose 1-diphosphate (R01870, EC 2.4.2.10). Catalysed by orotate phosphoribosyltransferase: pyrE (BTL_538).
(6) Orotidine 5'-phosphate => UMP. Orotidine 5'-phosphate <=> UMP + CO2 (R00965, EC 4.1.1.23). Catalysed by orotidine-5'-phosphate decarboxylase: pyrF (BTL_880).

## Thiamine biosynthesis, prokaryotes, AIR (+ DXP/glycine) => TMP/TPP (module M00895, partly present)
(1) Sulfur-carrier protein => Adenylyl-[sulfur-carrier protein]. Reaction R07459. No gene is listed for this step.
(2) Adenylyl-[sulfur-carrier protein] => Thiocarboxy-[sulfur-carrier protein]. Reaction R07461. No gene is listed for this step.
(3) New starting compound: Glycine => Iminoglycine. Glycine + Oxygen <=> Iminoglycine + Hydrogen peroxide (R07463, EC 1.4.3.19). Catalysed by glycine oxidase: BTL_639.
(4) 1-Deoxy-D-xylulose 5-phosphate + Iminoglycine + Thiocarboxy-[sulfur-carrier protein] => 2-[(2R,5Z)-2-Carboxy-4-methylthiazol-5(2H)-ylidene]ethyl phosphate. 1-Deoxy-D-xylulose 5-phosphate + Iminoglycine + Thiocarboxy-[sulfur-carrier protein] <=> 2-[(2R,5Z)-2-Carboxy-4-methylthiazol-5(2H)-ylidene]ethyl phosphate + Sulfur-carrier protein + 2 H2O (R10247, EC 2.8.1.10). Catalysed by thiazole synthase: BTL_641.
(5) 2-[(2R,5Z)-2-Carboxy-4-methylthiazol-5(2H)-ylidene]ethyl phosphate => 2-(2-Carboxy-4-methylthiazol-5-yl)ethyl phosphate. Reaction R09977. No gene is listed for this step.
(6) New starting compound: Aminoimidazole ribotide => 4-Amino-2-methyl-5-(phosphooxymethyl)pyrimidine. Aminoimidazole ribotide + S-Adenosyl-L-methionine <=> 4-Amino-2-methyl-5-(phosphooxymethyl)pyrimidine + 5'-Deoxyadenosine + L-Methionine + Formate + CO (R03472, EC 4.1.99.17). Catalysed by phosphomethylpyrimidine synthase: thiC (BTL_2491).
(7) 4-Amino-2-methyl-5-(phosphooxymethyl)pyrimidine => 4-Amino-5-hydroxymethyl-2-methylpyrimidine diphosphate. ATP + 4-Amino-2-methyl-5-(phosphooxymethyl)pyrimidine <=> ADP + 4-Amino-5-hydroxymethyl-2-methylpyrimidine diphosphate (R04509, EC 2.7.4.7). Catalysed by hydroxymethylpyrimidine/phosphomethylpyrimidine kinase: BTL_1132, thiD (BTL_1690), thiD (BTL_4039).
(8) 4-Amino-5-hydroxymethyl-2-methylpyrimidine diphosphate + 2-(2-Carboxy-4-methylthiazol-5-yl)ethyl phosphate => Thiamin monophosphate. 4-Amino-5-hydroxymethyl-2-methylpyrimidine diphosphate + 2-(2-Carboxy-4-methylthiazol-5-yl)ethyl phosphate <=> Thiamin monophosphate + Diphosphate + CO2 (R10712, EC 2.5.1.3). Catalysed by thiamine-phosphate pyrophosphorylase: thiE (BTL_642).
(9) Thiamin monophosphate => Thiamin diphosphate. ATP + Thiamin monophosphate <=> ADP + Thiamin diphosphate (R00617, EC 2.7.4.16). Catalysed by thiamine-monophosphate kinase: thiL (BTL_883).

## Pyridoxal phosphate biosynthesis, erythrose-4P => pyridoxal-P (module M00124, partly present)
(1) D-Erythrose 4-phosphate <=> 4-Phospho-D-erythronate. Reaction R01825. No gene is listed for this step.
(2) 4-Phospho-D-erythronate <=> 2-Oxo-3-hydroxy-4-phosphobutanoate. Reaction R04210. No gene is listed for this step.
(3) 2-Oxo-3-hydroxy-4-phosphobutanoate <=> O-Phospho-4-hydroxy-L-threonine. O-Phospho-4-hydroxy-L-threonine + 2-Oxoglutarate <=> 2-Oxo-3-hydroxy-4-phosphobutanoate + L-Glutamate (R05085, EC 2.6.1.52). Catalysed by phosphoserine aminotransferase: serC (BTL_1327), serC (BTL_1651).
(4) O-Phospho-4-hydroxy-L-threonine => 2-Amino-3-oxo-4-phosphonooxybutyrate. O-Phospho-4-hydroxy-L-threonine + NAD+ <=> 2-Amino-3-oxo-4-phosphonooxybutyrate + NADH + H+ (R05681, EC 1.1.1.262). Catalysed by 4-hydroxythreonine-4-phosphate dehydrogenase: pdxA (BTL_3123).
(5) 2-Amino-3-oxo-4-phosphonooxybutyrate => 3-Amino-2-oxopropyl phosphate. 2-Amino-3-oxo-4-phosphonooxybutyrate <=> 3-Amino-2-oxopropyl phosphate + CO2 (R07406, EC 1.1.1.262). Catalysed by 4-hydroxythreonine-4-phosphate dehydrogenase: pdxA.
(6) 3-Amino-2-oxopropyl phosphate => Pyridoxine phosphate. 3-Amino-2-oxopropyl phosphate + 1-Deoxy-D-xylulose 5-phosphate <=> Pyridoxine phosphate + Orthophosphate + 2 H2O (R05838, EC 2.6.99.2). Catalysed by pyridoxine 5-phosphate synthase: pdxJ (BTL_1426).
(7) Pyridoxine phosphate => Pyridoxal phosphate. Pyridoxine phosphate + Oxygen <=> Hydrogen peroxide + Pyridoxal phosphate (R00278, EC 1.4.3.5). Catalysed by pyridoxamine 5'-phosphate oxidase: pdxH (BTL_2984).

## C1-unit interconversion, prokaryotes (module M00140, partly present)
(1) Tetrahydrofolate => 5,10-Methylenetetrahydrofolate. 5,10-Methylenetetrahydrofolate + Glycine + H2O <=> Tetrahydrofolate + L-Serine (R00945, EC 2.1.2.1). Catalysed by glycine hydroxymethyltransferase: BTL_1071, glyA2 (BTL_4638).
(2) 5,10-Methylenetetrahydrofolate <=> 5,10-Methenyltetrahydrofolate. 5,10-Methylenetetrahydrofolate + NADP+ <=> 5,10-Methenyltetrahydrofolate + NADPH (R01220, EC 1.5.1.5). Catalysed by methylenetetrahydrofolate dehydrogenase (NADP+) / methenyltetrahydrofolate cyclohydrolase: BTL_1566.
(3) 5,10-Methenyltetrahydrofolate <=> 10-Formyltetrahydrofolate. 5,10-Methenyltetrahydrofolate + H2O <=> 10-Formyltetrahydrofolate + H+ (R01655, EC 3.5.4.9). Catalysed by methylenetetrahydrofolate dehydrogenase (NADP+) / methenyltetrahydrofolate cyclohydrolase: BTL_1566.
(4) 10-Formyltetrahydrofolate => Tetrahydrofolate. Reaction R00943. No gene is listed for this step.

## Further reactions
  Demethylmenaquinol => Menaquinol. Demethylmenaquinol + S-Adenosyl-L-methionine <=> Menaquinol + S-Adenosyl-L-homocysteine (R09736, EC 2.1.1.163). Catalysed by demethylmenaquinone methyltransferase / 2-methoxy-6-polyprenyl-1,4-benzoquinol methylase: BTL_3146.
  Coproporphyrin III => Fe-coproporphyrin III. Fe-coproporphyrin III + 2 H+ <=> Coproporphyrin III + Fe2+ (R11329, EC 4.99.1.9). Catalysed by protoporphyrin/coproporphyrin ferrochelatase: hemH.
  D-Glucose 1-phosphate => UDP-glucose. UTP + D-Glucose 1-phosphate <=> Diphosphate + UDP-glucose (R00289, EC 2.7.7.9). Catalysed by UTP--glucose-1-phosphate uridylyltransferase: galU (BTL_1055), galU (BTL_2303), galU (BTL_3489).
  UDP-glucose => UDP-glucuronate. UDP-glucose + H2O + 2 NAD+ <=> UDP-glucuronate + 2 NADH + 2 H+ (R00286, EC 1.1.1.22). Catalysed by UDPglucose 6-dehydrogenase: BTL_1335, BTL_5664.
  Thiamin monophosphate => Thiamine. Thiamin monophosphate + H2O <=> Thiamine + Orthophosphate (R02135, EC 3.1.3.1). Catalysed by alkaline phosphatase: BTL_24, BTL_25.
  3-Aminopropanal => beta-Alanine. 3-Aminopropanal + NAD+ + H2O <=> beta-Alanine + NADH + H+ (R00904, EC 1.2.1.3). Catalysed by aldehyde dehydrogenase (NAD+): BTL_1946, BTL_2816.
  8-Amino-7-(carboxyamino)nonanoate => Dethiobiotin. 8-Amino-7-(carboxyamino)nonanoate + ATP <=> Dethiobiotin + ADP + Orthophosphate (R12934, EC 6.3.3.3). Catalysed by dethiobiotin synthetase: bioD.
  Chorismate => 4-Amino-4-deoxychorismate. Chorismate + L-Glutamine <=> 4-Amino-4-deoxychorismate + L-Glutamate (R01716, EC 2.6.1.85). Catalysed by para-aminobenzoate synthetase / 4-amino-4-deoxychorismate lyase: pabB (BTL_1001).
  4-Amino-4-deoxychorismate => 4-Aminobenzoate. 4-Amino-4-deoxychorismate <=> 4-Aminobenzoate + Pyruvate (R05553, EC 4.1.3.38). Catalysed by para-aminobenzoate synthetase / 4-amino-4-deoxychorismate lyase: pabB.
  Phylloquinone => Phylloquinol. Phylloquinone + NADH + H+ <=> Phylloquinol + NAD+ (R03816, EC 1.6.5.2). Catalysed by NAD(P)H dehydrogenase (quinone): wrbA (BTL_2288), BTL_536.
  Heme => Heme O. Heme + H2O + trans,trans-Farnesyl diphosphate <=> Heme O + Diphosphate (R07411, EC 2.5.1.141). Catalysed by heme o synthase: cyoE (BTL_3290).
  Heme O => Heme A. Heme O + H2O + 2 Acceptor <=> Heme A + 2 Reduced acceptor (R07412, EC 1.17.99.9). Catalysed by heme a synthase: BTL_3291.
  GTP => 7,8-Dihydroneopterin 3'-triphosphate. GTP + H2O <=> 7,8-Dihydroneopterin 3'-triphosphate + Formate (R00424, EC 3.5.4.16). Catalysed by GTP cyclohydrolase IA: folE; GTP cyclohydrolase IB: folE2.
  7,8-Dihydroneopterin 3'-triphosphate => 6-Pyruvoyltetrahydropterin. 7,8-Dihydroneopterin 3'-triphosphate <=> 6-Pyruvoyltetrahydropterin + Triphosphate (R04286, EC 4.2.3.12). Catalysed by 6-pyruvoyltetrahydropterin/6-carboxytetrahydropterin synthase: queD (BTL_235).
  4-Methyl-5-(2-phosphooxyethyl)thiazole + 4-Amino-5-hydroxymethyl-2-methylpyrimidine diphosphate => Thiamin monophosphate. 4-Amino-5-hydroxymethyl-2-methylpyrimidine diphosphate + 4-Methyl-5-(2-phosphooxyethyl)thiazole <=> Diphosphate + Thiamin monophosphate (R03223, EC 2.5.1.3). Catalysed by thiamine-phosphate pyrophosphorylase: thiE.
  Menaquinone => Menaquinol. Menaquinone + H+ + NADH <=> Menaquinol + NAD+ (R02964, EC 1.6.5.2). Catalysed by NAD(P)H dehydrogenase (quinone): wrbA, BTL_536.
  NAD+ => NADP+. ATP + NAD+ <=> ADP + NADP+ (R00104, EC 2.7.1.23). Catalysed by NAD+ kinase: BTL_993.
  Dihydrofolate <=> Folate. Dihydrofolate + NAD+ <=> Folate + NADH + H+ (R02235, EC 1.5.1.3). Catalysed by dihydrofolate reductase: BTL_1368.
  Folate => Tetrahydrofolate. Tetrahydrofolate + 2 NAD+ <=> Folate + 2 NADH + 2 H+ (R00937, EC 1.5.1.3). Catalysed by dihydrofolate reductase: BTL_1368.
  Tetrahydrofolate <=> THF-L-glutamate. ATP + Tetrahydrofolate + L-Glutamate <=> ADP + Orthophosphate + THF-L-glutamate (R00942, EC 6.3.2.17). Catalysed by dihydrofolate synthase / folylpolyglutamate synthase: folC.
  Folate => Tetrahydrofolate. Tetrahydrofolate + 2 NADP+ <=> Folate + 2 NADPH + 2 H+ (R00940, EC 1.5.1.3). Catalysed by dihydrofolate reductase: BTL_1368.
  Dihydrofolate <=> Folate. Dihydrofolate + NADP+ <=> Folate + NADPH + H+ (R02236, EC 1.5.1.3). Catalysed by dihydrofolate reductase: BTL_1368.
  4-Amino-5-hydroxymethyl-2-methylpyrimidine => 4-Amino-2-methyl-5-(phosphooxymethyl)pyrimidine. ATP + 4-Amino-5-hydroxymethyl-2-methylpyrimidine <=> ADP + 4-Amino-2-methyl-5-(phosphooxymethyl)pyrimidine (R03471, EC 2.7.1.49). Catalysed by hydroxymethylpyrimidine/phosphomethylpyrimidine kinase: BTL_1132, thiD.
  5-(2-Hydroxyethyl)-4-methylthiazole => 4-Methyl-5-(2-phosphooxyethyl)thiazole. ATP + 5-(2-Hydroxyethyl)-4-methylthiazole <=> ADP + 4-Methyl-5-(2-phosphooxyethyl)thiazole (R04448, EC 2.7.1.50). Catalysed by hydroxyethylthiazole kinase: BTL_4005.
  Enzyme N6-(dihydrolipoyl)lysine <=> Enzyme N6-(lipoyl)lysine. Enzyme N6-(dihydrolipoyl)lysine + NAD+ <=> Enzyme N6-(lipoyl)lysine + NADH + H+ (R07618, EC 1.8.1.4). Catalysed by dihydrolipoyl dehydrogenase: lpdA (BTL_1571), lpdA (BTL_2229), lpdA (BTL_5053).
  Pyridoxal <=> Pyridoxal phosphate. ATP + Pyridoxal <=> ADP + Pyridoxal phosphate (R00174, EC 2.7.1.35). Catalysed by pyridoxine kinase: BTL_1454.
  L-Methionine => S-Adenosyl-L-methionine. Orthophosphate + Diphosphate + S-Adenosyl-L-methionine <=> ATP + L-Methionine + H2O (R00177, EC 2.5.1.6). Catalysed by S-adenosylmethionine synthetase: metK (BTL_201).
  Nicotinamide => Nicotinate. Nicotinamide + H2O <=> Nicotinate + Ammonia (R01268, EC 3.5.1.19). Catalysed by nicotinamidase/pyrazinamidase: BTL_1821.
  Nicotinate => Nicotinate D-ribonucleotide. Nicotinate D-ribonucleotide + Diphosphate + ADP + Orthophosphate <=> Nicotinate + 5-Phospho-alpha-D-ribose 1-diphosphate + ATP + H2O + H+ (R01724, EC 6.3.4.21). Catalysed by nicotinate phosphoribosyltransferase: pncB (BTL_1390), BTL_3076.
  Cob(I)alamin => Cobamide coenzyme. ATP + Cob(I)alamin <=> Triphosphate + Cobamide coenzyme (R01492, EC 2.5.1.17). Catalysed by cob(I)alamin adenosyltransferase: BTL_985; cob(I)alamin adenosyltransferase: cobO.
  Biopterin => Tetrahydrobiopterin. Tetrahydrobiopterin + 2 NADP+ <=> Biopterin + 2 NADPH + 2 H+ (R01812, EC 1.5.1.33). Catalysed by pteridine reductase: BTL_5163.
  Pyridoxine <=> Pyridoxine phosphate. ATP + Pyridoxine <=> ADP + Pyridoxine phosphate (R01909, EC 2.7.1.35). Catalysed by pyridoxine kinase: BTL_1454.
  3-(4-Hydroxyphenyl)pyruvate => Homogentisate. 3-(4-Hydroxyphenyl)pyruvate + Oxygen <=> Homogentisate + CO2 (R02521, EC 1.13.11.27). Catalysed by 4-hydroxyphenylpyruvate dioxygenase: BTL_3953, hppD (BTL_542).
  L-Cysteine => [Enzyme]-S-sulfanylcysteine. [Enzyme]-cysteine + L-Cysteine <=> [Enzyme]-S-sulfanylcysteine + L-Alanine (R07460, EC 2.8.1.7). Catalysed by cysteine desulfurase: iscS (BTL_1580).
  Reduced FMN => Dimethylbenzimidazole. Reduced FMN + Oxygen <=> Dimethylbenzimidazole + D-Erythrose 4-phosphate + H2O (R09083, EC 1.13.11.79). Catalysed by 5,6-dimethylbenzimidazole synthase: bluB (BTL_1094).
  Biopterin => 7,8-Dihydrobiopterin. 7,8-Dihydrobiopterin + NADP+ <=> Biopterin + NADPH + H+ (R12644, EC 1.5.1.33). Catalysed by pteridine reductase: BTL_5163.
  7,8-Dihydrobiopterin => Tetrahydrobiopterin. Tetrahydrobiopterin + NADP+ <=> 7,8-Dihydrobiopterin + NADPH + H+ (R11765, EC 1.5.1.3, 1.5.1.33). Catalysed by dihydrofolate reductase: BTL_1368; pteridine reductase: BTL_5163.
  THF-polyglutamate <=> THF-polyglutamate. ATP + THF-polyglutamate(n) + L-Glutamate <=> ADP + Orthophosphate + THF-polyglutamate(n+1) (R04241, EC 6.3.2.17). Catalysed by dihydrofolate synthase / folylpolyglutamate synthase: folC.

## Other genes on the map
  BTL_1497: SCP-2 sterol transfer family protein [K24843]

## Modules complete in this genome
  Tetrahydrofolate biosynthesis, GTP => THF (M00126)
  Adenine ribonucleotide biosynthesis, IMP => ADP,ATP (M00049)
  Pyrimidine ribonucleotide biosynthesis, UMP => UDP/UTP,CDP/CTP (M00052)
  NAD biosynthesis, aspartate => quinolinate => NAD (M00115)
  Ubiquinone biosynthesis, prokaryotes, chorismate (+ polyprenyl-PP) => ubiquinol (M00117)
  Glutathione biosynthesis, glutamate => glutathione (M00118)
  Pantothenate biosynthesis, valine/L-aspartate => pantothenate (M00119)
  Coenzyme A biosynthesis, pantothenate => CoA (M00120)
  Heme biosynthesis, plants and bacteria, glutamate => heme (M00121)
  Cobalamin biosynthesis, cobyrinate a,c-diamide => cobalamin (M00122)
  Biotin biosynthesis, pimeloyl-ACP/CoA => biotin (M00123)
  Lipoic acid biosynthesis, plants and bacteria, octanoyl-ACP => dihydrolipoyl-E2/H (M00881)
  Molybdenum cofactor biosynthesis, GTP => molybdenum cofactor (M00880)
  Ubiquinone biosynthesis, O2-independent, prokaryotes, chorismate (+ polyprenyl-PP) => ubiquinol (M00989)
